Phosphatidylcholine Biosynthesis PC(18:1(11Z)/20:3(8Z,11Z,14Z)) (SMP0014406, PW015277)

Organism: Homo sapiens
Category: Metabolite Pathway / Metabolic

Summary:
Phosphatidylcholines (PC) are a class of phospholipids that incorporate a phosphocholine headgroup into a diacylglycerol backbone. They are the most abundant phospholipid in eukaryotic cell membranes and has both structural and signalling roles. In eukaryotes, there exist two phosphatidylcholine biosynthesis pathways: the Kennedy pathway and the methylation pathway. The Kennedy pathway begins with the direct phosphorylation of free choline into phosphocholine followed by conversion into CDP-choline and subsequently phosphatidylcholine. It is the major synthesis route in animals. The methylation pathway involves the 3 successive methylations of phosphatidylethanolamine to form phosphatidylcholine. The first reaction of the Kennedy pathway involves the cytosol-localized enzyme choline/ethanolamine kinase catalyzing the conversion of choline into phosphocholine. Second, choline-phosphate cytidylyltransferase, localized to the endoplasmic reticulum membrane, catalyzes the conversion of phosphocholine to CDP-choline. Last, choline/ethanolaminephosphotransferase catalyzes phosphatidylcholine biosynthesis from CDP-choline. It requires either magnesium or manganese ions as cofactors. A parallel Kennedy pathway forms phosphatidylethanolamine from ethanolamine - the only difference being a different enzyme, ethanolamine-phosphate cytidylyltransferase, catalyzing the second step. Phosphatidylethanolamine is also synthesized from phosphatidylserine in the mitochondrial membrane by phosphatidylserine decarboxylase. Phosphatidylethanolamine funnels into the methylation pathway in which phosphatidylethanolamine N-methyltransferase (PEMT) then catalyzes three sequential N-methylation steps to convert phosphatidylethanolamine to phosphatidylcholine. PEMT uses S-adenosyl-L-methionine as a methyl donor.

Steps:
1. Ethanolamine + Adenosine triphosphate => Adenosine diphosphate + Hydrogen Ion + O-Phosphoethanolamine; catalysed by Choline kinase alpha (CHKA); EC 2.7.1.82
2. Cytidine triphosphate + O-Phosphoethanolamine => CDP-Ethanolamine + Pyrophosphate; catalysed by Ethanolamine-phosphate cytidylyltransferase (PCYT2); EC 2.7.7.14
3. CDP-Ethanolamine + DG(18:1(11Z)/20:3(8Z,11Z,14Z)/0:0) => Cytidine monophosphate + PE(18:1(11Z)/20:3(8Z,11Z,14Z)); catalysed by Choline/ethanolaminephosphotransferase 1 (CEPT1)
4. S-Adenosylmethionine + PE(18:1(11Z)/20:3(8Z,11Z,14Z)) => S-Adenosylhomocysteine + PE-NMe(18:1(11Z)/20:3(8Z,11Z,14Z)); catalysed by Phosphatidylethanolamine N-methyltransferase (PEMT)
5. PE-NMe(18:1(11Z)/20:3(8Z,11Z,14Z)) + S-Adenosylmethionine => PE-NMe2(18:1(11Z)/20:3(8Z,11Z,14Z)) + S-Adenosylhomocysteine; catalysed by Phosphatidylethanolamine N-methyltransferase (PEMT); EC 2.1.1.71
6. PE-NMe2(18:1(11Z)/20:3(8Z,11Z,14Z)) + S-Adenosylmethionine => S-Adenosylhomocysteine + PC(18:1(11Z)/20:3(8Z,11Z,14Z)); catalysed by Phosphatidylethanolamine N-methyltransferase (PEMT); EC 2.1.1.71
7. Choline + Adenosine triphosphate => Adenosine diphosphate + Phosphorylcholine; catalysed by Choline kinase alpha (CHKA)
8. Cytidine triphosphate + Phosphorylcholine => CDP-Choline + Pyrophosphate; catalysed by Choline-phosphate cytidylyltransferase A (PCYT1A); EC 2.7.7.15
9. CDP-Choline + DG(18:1(11Z)/20:3(8Z,11Z,14Z)/0:0) => Cytidine monophosphate + Hydrogen Ion + PC(18:1(11Z)/20:3(8Z,11Z,14Z)); catalysed by Choline/ethanolaminephosphotransferase 1 (CEPT1)
10. PS(18:1(11Z)/20:3(8Z,11Z,14Z)) => Carbon dioxide + PE(18:1(11Z)/20:3(8Z,11Z,14Z)); catalysed by Phosphatidylserine decarboxylase proenzyme (PISD)

Proteins:
Phosphatidylethanolamine N-methyltransferase (PEMT, Q9UBM1); Phosphatidylserine decarboxylase proenzyme (PISD, Q9UG56); Ethanolamine-phosphate cytidylyltransferase (PCYT2, Q99447); Choline/ethanolaminephosphotransferase 1 (CEPT1, Q9Y6K0); Choline kinase alpha (CHKA, P35790); Choline-phosphate cytidylyltransferase A (PCYT1A, P49585)

Metabolites:
Adenosine diphosphate; Adenosine triphosphate; CDP-Choline; CDP-Ethanolamine; Carbon dioxide; Choline; Cytidine monophosphate; Cytidine triphosphate; DG(18:1(11Z)/20:3(8Z,11Z,14Z)/0:0); Ethanolamine; Hydrogen Ion; O-Phosphoethanolamine; PC(18:1(11Z)/20:3(8Z,11Z,14Z)); PE(18:1(11Z)/20:3(8Z,11Z,14Z)); PE-NMe(18:1(11Z)/20:3(8Z,11Z,14Z)); PE-NMe2(18:1(11Z)/20:3(8Z,11Z,14Z)); PS(18:1(11Z)/20:3(8Z,11Z,14Z)); Phosphorylcholine; Pyrophosphate; S-Adenosylhomocysteine; S-Adenosylmethionine

References:
PMID 19915674, PMID 22791820, PMID 10893425, PMID 24387990, PMID 24387991, PMID 7918629, PMID 9083101, PMID 14702039